# Cardiolipin Biosynthesis CL(14:0/14:0/14:1(9Z)/18:1(11Z)) (SMP0096184, PW097207)

Organism: Drosophila melanogaster
Category: Metabolic

## Summary
Cardiolipin (CL) is an important component of the inner mitochondrial membrane where it constitutes about 20% of the total lipid composition. It is essential for the optimal function of numerous enzymes that are involved in mitochondrial energy metabolism (Wikipedia). Cardiolipin biosynthesis occurs mainly in the mitochondria, but there also exists an alternative synthesis route for CDP-diacylglycerol that takes place in the endoplasmic reticulum. This second route may supplement this pathway. All membrane-localized enzymes are coloured dark green in the image. First, dihydroxyacetone phosphate (or glycerone phosphate) from glycolysis is used by the cytosolic enzyme glycerol-3-phosphate dehydrogenase [NAD(+)] to synthesize sn-glycerol 3-phosphate. Second, the mitochondrial outer membrane enzyme glycerol-3-phosphate acyltransferase esterifies an acyl-group to the sn-1 position of sn-glycerol 3-phosphate to form 1-acyl-sn-glycerol 3-phosphate (lysophosphatidic acid or LPA). Third, the enzyme 1-acyl-sn-glycerol-3-phosphate acyltransferase converts LPA into phosphatidic acid (PA or 1,2-diacyl-sn-glycerol 3-phosphate) by esterifying an acyl-group to the sn-2 position of the glycerol backbone. PA is then transferred to the inner mitochondrial membrane to continue cardiolipin synthesis. Fourth, magnesium-dependent phosphatidate cytidylyltransferase catalyzes the conversion of PA into CDP-diacylglycerol. Fifth, CDP-diacylglycerol--glycerol-3-phosphate 3-phosphatidyltransferase synthesizes phosphatidylglycerophosphate (PGP). Sixth, phosphatidylglycerophosphatase and protein-tyrosine phosphatase dephosphorylates PGP to form phosphatidylglycerol (PG). Last, cardiolipin synthase catalyzes the synthesis of cardiolipin by transferring a phosphatidyl group from a second CDP-diacylglycerol to PG. It requires a divalent metal cation cofactor.

## Reactions and transport
1. NADH + Dihydroxyacetone phosphate + Hydrogen Ion => NAD + Glycerol 3-phosphate; enzyme: Glycerol-3-phosphate dehydrogenase [NAD(+)], cytoplasmic (Gpdh)
2. Tetradecanoyl-CoA + Glycerol 3-phosphate => Coenzyme A + LPA(14:0/0:0); enzyme: BcDNA.GH07066 (mino)
3. LPA(14:0/0:0) + Tetradecanoyl-CoA => Coenzyme A + PA(14:0/14:0); enzyme: 1-acyl-sn-glycerol-3-phosphate acyltransferase (Agpat1)
4. Transport: PA(14:0/14:0) [Mitochondrial Outer Membrane] => PA(14:0/14:0) [Mitochondrial Inner Membrane]
5. PA(14:0/14:0) + Cytidine triphosphate => CDP-DG(14:0/14:0) + Pyrophosphate; enzyme: Phosphatidate cytidylyltransferase (CdsA-RA); EC 2.7.7.41
6. CDP-DG(14:0/14:0) + Glycerol 3-phosphate => Cytidine monophosphate + PGP(14:0/14:0); enzyme: CDP-diacylglycerol--glycerol-3-phosphate 3-phosphatidyltransferase (PL D); EC 2.7.8.5
7. Water + PGP(14:0/14:0) => PG(14:0/14:0) + Phosphate; enzyme: Phosphatidylglycerophosphatase and protein-tyrosine phosphatase 1 (PTPMT1)
8. CDP-DG(14:1(9Z)/18:1(11Z)) + PG(14:0/14:0) => Cytidine monophosphate + CL(14:0/14:0/14:1(9Z)/18:1(11Z)); enzyme: Probable cardiolipin synthase (CMP-forming) (CLS)

## Linked pathways
Glycolysis via Dihydroxyacetone phosphate

## Proteins
Phosphatidate cytidylyltransferase (CdsA-RA, B6IDT4); BcDNA.GH07066 (mino, Q9Y137); 1-acyl-sn-glycerol-3-phosphate acyltransferase (Agpat1, Q9VYJ4); Glycerol-3-phosphate dehydrogenase [NAD(+)], cytoplasmic (Gpdh, Q9VML0); CDP-diacylglycerol--glycerol-3-phosphate 3-phosphatidyltransferase (PL D, Q9VE36); Phosphatidylglycerophosphatase and protein-tyrosine phosphatase 1 (PTPMT1, Q9VCI6); Probable cardiolipin synthase (CMP-forming) (CLS, Q9VBN4)

## Metabolites
CDP-DG(14:0/14:0); CDP-DG(14:1(9Z)/18:1(11Z)); CL(14:0/14:0/14:1(9Z)/18:1(11Z)); Coenzyme A; Cytidine monophosphate; Cytidine triphosphate; Dihydroxyacetone phosphate; Glycerol 3-phosphate; Hydrogen Ion; LPA(14:0/0:0); NAD; NADH; PA(14:0/14:0); PG(14:0/14:0); PGP(14:0/14:0); Phosphate; Pyrophosphate; Tetradecanoyl-CoA; Water